bc1008 (lanl/metconsin): Purine metabolism
Organism: an organism or community that the file does not name
8 reactions and 7 genes.
The model file names no subsystems; reactions are grouped by the subsystem or pathway that their identifiers have in BiGG, VMH, KEGG or MetaCyc, so a group may be only a fragment of its pathway.

1. rxn04457 (rxn04457_c0)
   5-Hydroxy-2-oxo-4-ureido-2,5-dihydro-1H-imidazole-5-carboxylate → CO2 + (R)-Allantoin  (cytosol)
   KEGG R06605; MetaNetX MNXR110387

2. Urea amidohydrolase (rxn00101_c0), EC 3.5.1.5
   H2O + 2 H+ + Urea → CO2 + 2 NH3  (cytosol)
   Genes: IKICCEKL_03205 and IKICCEKL_03206 and IKICCEKL_03207 and IKICCEKL_03208
   Rhea 20560; KEGG R00131; MetaNetX MNXR105153

3. ITP phosphohydrolase (rxn00513_c0), EC 3.6.1.-, 3.6.1.5, 3.6.1.15
   H2O + ITP → Phosphate + H+ + IDP  (cytosol)
   Genes: IKICCEKL_01357
   Rhea 28333, 28331; KEGG R00719; MetaNetX MNXR100892

4. 2'-Deoxyguanosine 5'-diphosphate:oxidized-thioredoxin 2'-oxidoreductase (rxn05233_c0), EC 1.17.4.1
   GDP + trdrd → H2O + dGDP + trdox  (cytosol)
   Genes: IKICCEKL_00225 and IKICCEKL_01457
   Rhea 28033, 28032; KEGG R02019; MetaNetX MNXR104062

5. inosine-5'-phosphate:NADP+ oxidoreductase (aminating) (rxn00837_c0), EC 1.7.1.7, 1.6.6.8
   GMP + 2 H+ + NADPH → NH3 + IMP + NADP  (cytosol)
   Rhea 17187, 17188; KEGG R01134; MetaNetX MNXR100382

6. AMP aminohydrolase (rxn00130_c0), EC 3.5.4.6, 3.5.4.17
   IMP + NH3 → H+ + AMP + H2O  (cytosol)
   Rhea 14780, 14778; KEGG R00181; MetaNetX MNXR95824

7. ATP:AMP phosphotransferase (rxn00097_c0), EC 2.7.4.3
   AMP + ATP + H+ → 2 ADP  (cytosol)
   Rhea 12976; KEGG R00127; MetaNetX MNXR95450

8. 10-Formyltetrahydrofolate:5'-phosphoribosylglycinamide formyltransferase (rxn03004_c0), EC 2.1.2.2
   Tetrahydrofolate + H+ + N-Formyl-GAR → 10-Formyltetrahydrofolate + GAR  (cytosol)
   Rhea 15056; KEGG R04325; MetaNetX MNXR139268